A KEGG organism pathway
Organism: Lysobacter enzymogenes C3 (Prokaryotes > Bacteria > other Gammaproteobacteria > Lysobacter) (part 7 of 8)
Derived from the reference map by orthology, which does not show that the pathway is active here.

Further reactions:
(S)-2-Methylbutanoyl-CoA <=> [Dihydrolipoyllysine-residue (2-methylpropanoyl)transferase] S-(2-methylbutanoyl)dihydrolipoyllysine. (S)-2-Methylbutanoyl-CoA + Enzyme N6-(dihydrolipoyl)lysine <=> CoA + [Dihydrolipoyllysine-residue (2-methylpropanoyl)transferase] S-(2-methylbutanoyl)dihydrolipoyllysine (R03174, EC 2.3.1.168). Catalysed by 2-oxoisovalerate dehydrogenase E2 component (dihydrolipoyl transacylase): GLE_4319.
D-Fructose <=> D-Fructose 6-phosphate. ATP + D-Fructose <=> ADP + D-Fructose 6-phosphate (R00760, EC 2.7.1.4). Catalysed by fructokinase: scrK (GLE_0375).
D-Fructose 1-phosphate <=> Glycerone phosphate. D-Fructose 1-phosphate <=> Glycerone phosphate + D-Glyceraldehyde (R02568, EC 4.1.2.13). Catalysed by fructose-bisphosphate aldolase, class I: fba.
D-Mannose <=> D-Mannose 6-phosphate. Protein N(pi)-phospho-L-histidine + D-Mannose <=> Protein histidine + D-Mannose 6-phosphate (R02630, EC 2.7.1.191). Catalysed by mannose PTS system EIIA component: GLE_1185.
beta-D-Glucose <=> beta-D-Glucose 6-phosphate. ATP + beta-D-Glucose <=> ADP + beta-D-Glucose 6-phosphate (R01600, EC 2.7.1.2). Catalysed by glucokinase: glk.
CTP <=> CMP. CTP + H2O <=> CMP + Diphosphate (R00515, EC 3.6.1.9, 3.6.1.-). Catalysed by nucleoside triphosphate diphosphatase: GLE_3943; nucleoside triphosphate pyrophosphatase: maf (GLE_3408).
CMP <=> Cytosine. CMP + H2O <=> Cytosine + D-Ribose 5-phosphate (R00510, EC 3.2.2.10). Catalysed by pyrimidine/purine-5'-nucleotide nucleosidase: GLE_3582.
CMP <=> Cytidine. CMP + H2O <=> Cytidine + Orthophosphate (R00511, EC 3.1.3.5, 3.1.3.-). Catalysed by 5'-nucleotidase: GLE_2686; 5'/3'-nucleotidase: surE; pyrimidine 5'-nucleotidase: GLE_0538.
Uracil <=> Cytosine. Cytosine + H2O <=> Uracil + Ammonia (R00974, EC 3.5.4.1). Catalysed by cytosine/creatinine deaminase: GLE_4525.
CDP <=> CMP. ATP + CMP <=> ADP + CDP (R00512, EC 2.7.4.25). Catalysed by CMP/dCMP kinase: cmk (GLE_2926).
dCTP <=> dUTP. dCTP + H2O <=> dUTP + Ammonia (R02325, EC 3.5.4.13). Catalysed by dCTP deaminase: dcd (GLE_3156).
dUDP <=> dUMP. ATP + dUMP <=> ADP + dUDP (R02098, EC 2.7.4.9). Catalysed by dTMP kinase: tmk.
L-Serine <=> D-Serine (R00589, EC 5.1.1.10). Catalysed by amino-acid racemase: GLE_5274.
L-Serine <=> Dehydroalanine. L-Serine <=> Dehydroalanine + H2O (R00590, EC 4.3.1.17). Catalysed by L-serine dehydratase: sdaA.
L-Serine <=> L-Cysteine. L-Serine + Hydrogen sulfide <=> L-Cysteine + H2O (R00891, EC 4.2.1.22). Catalysed by cystathionine beta-synthase: GLE_4250.
L-Serine <=> 5,10-Methylenetetrahydromethanopterin. L-Serine + 5,6,7,8-Tetrahydromethanopterin <=> 5,10-Methylenetetrahydromethanopterin + Glycine + H2O (R09099, EC 2.1.2.1). Catalysed by glycine hydroxymethyltransferase: glyA.
Chitin <=> N-Acetyl-D-glucosamine. Chitin + H2O <=> N-Acetyl-D-glucosamine + Chitin (R01206, EC 3.2.1.14). Catalysed by chitinase: chiA2 (GLE_0401), chiA1 (GLE_1126).
N-Acetyl-D-glucosamine <=> N-Acetyl-alpha-D-glucosamine 1-phosphate. N-Acetyl-D-glucosamine + ATP <=> N-Acetyl-alpha-D-glucosamine 1-phosphate + ADP (R08968, EC 2.7.1.162, 2.7.1.-). Catalysed by N-acetylmuramate 1-kinase: GLE_1228.
Chitin <=> Chitobiose. Chitin + H2O <=> Chitobiose + Chitin (R02334, EC 3.2.1.14). Catalysed by chitinase: chiA2, chiA1.
Chitobiose <=> N-Acetyl-D-glucosamine. Chitobiose + H2O <=> 2 N-Acetyl-D-glucosamine (R00022, EC 3.2.1.52). Catalysed by beta-N-acetylhexosaminidase: GLE_1718; hexosaminidase: GLE_2271, GLE_5161.
Uroporphyrinogen I <=> Coproporphyrinogen I. Uroporphyrinogen I <=> Coproporphyrinogen I + 4 CO2 (R04972, EC 4.1.1.37). Catalysed by uroporphyrinogen decarboxylase: hemE.
Heme <=> Heme O. Heme + H2O + trans,trans-Farnesyl diphosphate <=> Heme O + Diphosphate (R07411, EC 2.5.1.141). Catalysed by heme o synthase: cyoE (GLE_0295).
Heme O <=> Heme A. Heme O + H2O + 2 Acceptor <=> Heme A + 2 Reduced acceptor (R07412, EC 1.17.99.9). Catalysed by heme a synthase: GLE_0294.
L-Proline <=> Hydroxyproline. L-Proline + 2-Oxoglutarate + Oxygen <=> Hydroxyproline + Succinate + CO2 (R01252, EC 1.14.11.2). Catalysed by prolyl 4-hydroxylase: GLE_1977.
Hydroxyproline <=> L-1-Pyrroline-3-hydroxy-5-carboxylate. Hydroxyproline + NAD+ <=> L-1-Pyrroline-3-hydroxy-5-carboxylate + NADH + H+ (R03291, EC 1.5.1.2). Catalysed by pyrroline-5-carboxylate reductase: proC.
Hydroxyproline <=> L-1-Pyrroline-3-hydroxy-5-carboxylate. Hydroxyproline + NADP+ <=> L-1-Pyrroline-3-hydroxy-5-carboxylate + NADPH + H+ (R03293, EC 1.5.1.2). Catalysed by pyrroline-5-carboxylate reductase: proC.
alpha-D-Ribose 1-phosphate <=> D-Ribose 5-phosphate (R01057, EC 5.4.2.2). Catalysed by phosphomannomutase / phosphoglucomutase: GLE_0254.
UMP <=> UTP. UTP + H2O <=> UMP + Diphosphate (R00662, EC 3.6.1.9, 3.6.1.-). Catalysed by nucleoside triphosphate diphosphatase: GLE_3943; nucleoside triphosphate pyrophosphatase: maf; UTP pyrophosphatase: GLE_2072.
UMP <=> Uridine. UMP + H2O <=> Uridine + Orthophosphate (R00963, EC 3.1.3.5, 3.1.3.-). Catalysed by 5'-nucleotidase: GLE_2686; 5'/3'-nucleotidase: surE; pyrimidine 5'-nucleotidase: GLE_0538.
UMP <=> Uracil. UMP + Diphosphate <=> Uracil + 5-Phospho-alpha-D-ribose 1-diphosphate (R00966, EC 2.4.2.9). Catalysed by uracil phosphoribosyltransferase: upp (GLE_3525).
UMP <=> Uracil. UMP + H2O <=> Uracil + D-Ribose 5-phosphate (R12955, EC 3.2.2.10). Catalysed by pyrimidine/purine-5'-nucleotide nucleosidase: GLE_3582.
Riboflavin <=> FMN. FMN + H2O <=> Riboflavin + Orthophosphate (R00548, EC 3.1.3.102). Catalysed by FMN hydrolase / 5-amino-6-(5-phospho-D-ribitylamino)uracil phosphatase: GLE_4457.
Thiamin diphosphate <=> Thiamin monophosphate. Thiamin diphosphate + H2O <=> Thiamin monophosphate + Orthophosphate (R00615, EC 3.6.1.-). Catalysed by ribosome biogenesis GTPase / thiamine phosphate phosphatase: engC.
Thiamin diphosphate <=> Thiamin triphosphate. Thiamin diphosphate + ADP <=> Thiamin triphosphate + AMP (R11319, EC 2.7.4.3). Catalysed by adenylate kinase: GLE_0857.
1-Phosphatidyl-D-myo-inositol <=> Inositol 1-phosphate. 1-Phosphatidyl-D-myo-inositol + H2O <=> Inositol 1-phosphate + 1,2-Diacyl-sn-glycerol (R03332, EC 3.1.4.3). Catalysed by phospholipase C: plcN (GLE_1552), plcN (GLE_1923).
Inositol 1-phosphate <=> myo-Inositol. Inositol 1-phosphate + H2O <=> myo-Inositol + Orthophosphate (R01185, EC 3.1.3.25). Catalysed by myo-inositol-1(or 4)-monophosphatase: suhB.
1-Phosphatidyl-D-myo-inositol <=> Phosphatidyl-myo-inositol monomannoside. GDP-D-mannose + 1-Phosphatidyl-D-myo-inositol <=> GDP + Phosphatidyl-myo-inositol monomannoside (R12038, EC 2.4.1.345). Catalysed by phosphatidyl-myo-inositol alpha-mannosyltransferase: GLE_2461.
Triacylated phosphatidyl-myo-inositol monomannoside <=> Triacylated phosphatidyl-myo-inositol dimannoside. GDP-D-mannose + Triacylated phosphatidyl-myo-inositol monomannoside <=> GDP + Triacylated phosphatidyl-myo-inositol dimannoside (R12041, EC 2.4.1.346). Catalysed by phosphatidyl-myo-inositol dimannoside synthase: GLE_0588.
Phosphatidyl-myo-inositol monomannoside <=> Phosphatidyl-myo-inositol dimannoside. GDP-D-mannose + Phosphatidyl-myo-inositol monomannoside <=> GDP + Phosphatidyl-myo-inositol dimannoside (R12040, EC 2.4.1.346). Catalysed by phosphatidyl-myo-inositol dimannoside synthase: GLE_0588.
Menaquinone <=> Menaquinol. Menaquinone + H+ + NADH <=> Menaquinol + NAD+ (R02964, EC 1.6.5.2). Catalysed by NAD(P)H dehydrogenase (quinone): GLE_1517, GLE_2734; NAD(P)H dehydrogenase (quinone): wrbA (GLE_1091), wrbA (GLE_3831).
2-Polyprenyl-6-methoxyphenol <=> 2-Polyprenyl-6-methoxy-1,4-benzoquinone. 2-Polyprenyl-6-methoxyphenol + Oxygen <=> 2-Polyprenyl-6-methoxy-1,4-benzoquinone + H2O (R08773, EC 1.14.13.-). Catalysed by 2-octaprenyl-6-methoxyphenol hydroxylase: ubiH.
2-Polyprenyl-6-methoxy-1,4-benzoquinone <=> 2-Polyprenyl-3-methyl-6-methoxy-1,4-benzoquinone. 2-Polyprenyl-6-methoxy-1,4-benzoquinone + S-Adenosyl-L-methionine <=> 2-Polyprenyl-3-methyl-6-methoxy-1,4-benzoquinone + S-Adenosyl-L-homocysteine (R08774). Catalysed by demethylmenaquinone methyltransferase / 2-methoxy-6-polyprenyl-1,4-benzoquinol methylase: ubiE.
2-Polyprenyl-3-methyl-6-methoxy-1,4-benzoquinone <=> 2-Polyprenyl-3-methyl-5-hydroxy-6-methoxy-1,4-benzoquinone. 2-Polyprenyl-3-methyl-6-methoxy-1,4-benzoquinone + Reduced acceptor + Oxygen <=> 2-Polyprenyl-3-methyl-5-hydroxy-6-methoxy-1,4-benzoquinone + Acceptor + H2O (R08775, EC 1.14.13.-). Catalysed by 3-demethoxyubiquinol 3-hydroxylase: ubiF; 3-demethoxyubiquinol 3-hydroxylase: GLE_1919, GLE_4263.
Links Ubiquinol and Ubiquinone. 2 Ubiquinol + Oxygen + 4 H+ <=> 2 Ubiquinone + 2 H2O + 4 H+ (R11325, EC 7.1.1.7). Catalysed by cytochrome bd ubiquinol oxidase subunit I: cyaA (GLE_0639), cyaA (GLE_4934); cytochrome bd ubiquinol oxidase subunit II: cydB (GLE_0640), cydB (GLE_4933).
Links Ubiquinol and Ubiquinone. 2 Ubiquinol + Oxygen + 8 H+ <=> 2 Ubiquinone + 2 H2O + 8 H+ (R11335, EC 7.1.1.3). Catalysed by cytochrome o ubiquinol oxidase subunit II: cyoA (GLE_2377); cytochrome o ubiquinol oxidase subunit I: cyoB (GLE_2376).
meso-2,6-Diaminoheptanedioate <=> UDP-N-acetylmuramoyl-L-alanyl-gamma-D-glutamyl-meso-2,6-diaminopimelate. ATP + UDP-N-acetylmuramoyl-L-alanyl-D-glutamate + meso-2,6-Diaminoheptanedioate <=> ADP + Orthophosphate + UDP-N-acetylmuramoyl-L-alanyl-gamma-D-glutamyl-meso-2,6-diaminopimelate (R02788, EC 6.3.2.13). Catalysed by UDP-N-acetylmuramoyl-L-alanyl-D-glutamate--2,6-diaminopimelate ligase: GLE_4135.
UDP-N-acetylmuramoyl-L-alanyl-gamma-D-glutamyl-meso-2,6-diaminopimelate <=> UDP-N-acetylmuramoyl-L-alanyl-D-glutamyl-6-carboxy-L-lysyl-D-alanyl-D-alanine. ATP + UDP-N-acetylmuramoyl-L-alanyl-gamma-D-glutamyl-meso-2,6-diaminopimelate + D-Alanyl-D-alanine <=> ADP + Orthophosphate + UDP-N-acetylmuramoyl-L-alanyl-D-glutamyl-6-carboxy-L-lysyl-D-alanyl-D-alanine (R04617, EC 6.3.2.10). Catalysed by UDP-N-acetylmuramoyl-tripeptide--D-alanyl-D-alanine ligase: murF (GLE_4134).
UDP-N-acetylmuramoyl-L-alanyl-D-glutamyl-6-carboxy-L-lysyl-D-alanyl-D-alanine <=> Undecaprenyl-diphospho-N-acetylmuramoyl-L-alanyl-D-glutamyl-meso-2,6-diaminopimeloyl-D-alanyl-D-alanine. UDP-N-acetylmuramoyl-L-alanyl-D-glutamyl-6-carboxy-L-lysyl-D-alanyl-D-alanine + di-trans,poly-cis-Undecaprenyl phosphate <=> UMP + Undecaprenyl-diphospho-N-acetylmuramoyl-L-alanyl-D-glutamyl-meso-2,6-diaminopimeloyl-D-alanyl-D-alanine (R05630, EC 2.7.8.13). Catalysed by phospho-N-acetylmuramoyl-pentapeptide-transferase: mraY (GLE_4133).
Undecaprenyl-diphospho-N-acetylmuramoyl-L-alanyl-D-glutamyl-meso-2,6-diaminopimeloyl-D-alanyl-D-alanine <=> Undecaprenyl-diphospho-N-acetylmuramoyl-(N-acetylglucosamine)-L-alanyl-D-glutamyl-meso-2,6-diaminopimeloyl-D-alanyl-D-alanine. Undecaprenyl-diphospho-N-acetylmuramoyl-L-alanyl-D-glutamyl-meso-2,6-diaminopimeloyl-D-alanyl-D-alanine + UDP-N-acetyl-alpha-D-glucosamine <=> Undecaprenyl-diphospho-N-acetylmuramoyl-(N-acetylglucosamine)-L-alanyl-D-glutamyl-meso-2,6-diaminopimeloyl-D-alanyl-D-alanine + UDP (R05032, EC 2.4.1.227). Catalysed by UDP-N-acetylglucosamine--N-acetylmuramyl-(pentapeptide) pyrophosphoryl-undecaprenol N-acetylglucosamine transferase: murG (GLE_4131).
UDP-glucose <=> D-Glucose 1-phosphate. UDP-glucose + H2O <=> UMP + D-Glucose 1-phosphate (R00287, EC 3.6.1.9). Catalysed by nucleoside triphosphate diphosphatase: GLE_3943.
Sucrose <=> D-Glucose + D-Fructose. Sucrose + H2O <=> D-Fructose + D-Glucose (R00801, EC 3.2.1.20). Catalysed by alpha-glucosidase: GLE_0338, GLE_3654.
alpha,alpha-Trehalose <=> D-Glucose. alpha,alpha-Trehalose + Orthophosphate <=> D-Glucose + beta-D-Glucose 1-phosphate (R02727, EC 2.4.1.64). Catalysed by alpha,alpha-trehalose phosphorylase: pgmB (GLE_2764).
UDP-glucose <=> alpha,alpha'-Trehalose 6-phosphate. UDP-glucose + alpha-D-Glucose 6-phosphate <=> UDP + alpha,alpha'-Trehalose 6-phosphate (R02737, EC 2.4.1.15). Catalysed by trehalose 6-phosphate synthase: otsA (GLE_3709).
alpha,alpha'-Trehalose 6-phosphate <=> alpha,alpha-Trehalose. alpha,alpha'-Trehalose 6-phosphate + H2O <=> alpha,alpha-Trehalose + Orthophosphate (R02778, EC 3.1.3.12). Catalysed by trehalose 6-phosphate phosphatase: otsB (GLE_3708).
Cellobiose <=> D-Glucose. Cellobiose + H2O <=> 2 D-Glucose (R00306, EC 3.2.1.21). Catalysed by beta-glucosidase: GLE_2523, GLE_5129.
Cellulose <=> Cellodextrin. Cellulose + H2O <=> Cellulose + Cellodextrin (R11307, EC 3.2.1.4). Catalysed by endoglucanase: GLE_2459, GLE_3663.
Cellodextrin <=> Cellobiose. Cellodextrin + (n-2) H2O <=> (n-2) D-Glucose + Cellobiose (R02887, EC 3.2.1.21). Catalysed by beta-glucosidase: GLE_2523, GLE_5129.
Cellodextrin <=> Cellobiose (R11308, EC 3.2.1.4). Catalysed by endoglucanase: GLE_2459, GLE_3663.
beta-D-Glucoside <=> D-Glucose. beta-D-Glucoside + H2O <=> D-Glucose + ROH (R03527, EC 3.2.1.21). Catalysed by beta-glucosidase: GLE_2523, GLE_5129.
O-Succinyl-L-homoserine <=> 2-Oxobutanoate. O-Succinyl-L-homoserine + H2O <=> 2-Oxobutanoate + Succinate + Ammonia (R00999, EC 2.5.1.48). Catalysed by cystathionine gamma-synthase: metB.
O-Succinyl-L-homoserine <=> L-Homocysteine. O-Succinyl-L-homoserine + Hydrogen sulfide <=> L-Homocysteine + Succinate (R01288, EC 2.5.1.48). Catalysed by cystathionine gamma-synthase: metB.
(Indol-3-yl)acetamide <=> Indole-3-acetate. (Indol-3-yl)acetamide + H2O <=> Indole-3-acetate + Ammonia (R03096, EC 3.5.1.4). Catalysed by amidase: GLE_3761.
3,4-Dihydroxyphenylacetaldehyde <=> 3,4-Dihydroxyphenylacetate. 3,4-Dihydroxyphenylacetaldehyde + NAD+ + H2O <=> 3,4-Dihydroxyphenylacetate + NADH + H+ (R03300, EC 1.2.1.39). Catalysed by phenylacetaldehyde dehydrogenase: GLE_5305.
L-Formylkynurenine <=> Formylanthranilate. L-Formylkynurenine + H2O <=> Formylanthranilate + L-Alanine (R03936, EC 3.7.1.3). Catalysed by kynureninase: kynU.
Anthranilate <=> L-Kynurenine. L-Kynurenine + H2O <=> Anthranilate + L-Alanine (R00987, EC 3.7.1.3). Catalysed by kynureninase: kynU.
3-Hydroxyanthranilate <=> Cinnavalininate. 2 3-Hydroxyanthranilate + 4 Oxygen <=> Cinnavalininate + 2 Superoxide + 2 Hydrogen peroxide + 2 H+ (R02670, EC 1.11.1.21, 1.11.1.6). Catalysed by catalase: GLE_3240, katE (GLE_3692), katB (GLE_5204); catalase-peroxidase: GLE_3243, GLE_4048.
Nicotinate D-ribonucleotide <=> Deamino-NAD+. Deamino-NAD+ + H2O <=> AMP + Nicotinate D-ribonucleotide (R03004, EC 3.6.1.22, 3.6.1.9). Catalysed by NAD+ diphosphatase: GLE_0729; nucleoside triphosphate diphosphatase: GLE_3943.
Nicotinate D-ribonucleotide <=> Nicotinate D-ribonucleoside. Nicotinate D-ribonucleotide + H2O <=> Nicotinate D-ribonucleoside + Orthophosphate (R03346, EC 3.1.3.5). Catalysed by 5'-nucleotidase: GLE_2686; 5'/3'-nucleotidase: surE.
NAD+ <=> NADP+. ATP + NAD+ <=> ADP + NADP+ (R00104, EC 2.7.1.23). Catalysed by NAD+ kinase: ppnk (GLE_2690).
NAD+ <=> Nicotinamide. NAD+ + Histone N6-acetyl-L-lysine + H2O <=> Nicotinamide + Histone-L-lysine + O-Acetyl-ADP-ribose + H+ (R10633, EC 2.3.1.286). Catalysed by NAD-dependent protein deacetylase/lipoamidase: GLE_4382.
NAD+ <=> Nicotinamide. NAD+ + Protein N6-acetyl-L-lysine + H2O <=> Nicotinamide + Protein lysine + O-Acetyl-ADP-ribose + H+ (R10634, EC 2.3.1.286). Catalysed by NAD-dependent protein deacetylase/lipoamidase: GLE_4382.
NAD+ <=> NADP+. NADPH + NAD+ + H+ <=> NADP+ + NADH + H+ (R13176, EC 7.1.1.1). Catalysed by proton-translocating NAD(P)+ transhydrogenase subunit alpha: pntA (GLE_3865), GLE_3869; proton-translocating NAD(P)+ transhydrogenase subunit beta: pntB (GLE_3864).
dGDP <=> dGTP. dGTP + Pyruvate <=> dGDP + Phosphoenolpyruvate (R01858, EC 2.7.1.40). Catalysed by pyruvate kinase: pyk.
dGDP <=> dGMP. ATP + dGMP <=> ADP + dGDP (R02090, EC 2.7.4.8). Catalysed by guanylate kinase: gmk.
dCDP <=> dCMP. ATP + dCMP <=> ADP + dCDP (R01665, EC 2.7.4.25). Catalysed by CMP/dCMP kinase: cmk.
4-Methyl-2-oxopentanoate <=> L-Leucine. L-Leucine + H2O + NAD+ <=> 4-Methyl-2-oxopentanoate + Ammonia + NADH + H+ (R01088, EC 1.4.1.9). Catalysed by leucine dehydrogenase: GLE_1976.
Links Enzyme N6-(lipoyl)lysine + 4-Methyl-2-oxopentanoate and [Dihydrolipoyllysine-residue (2-methylpropanoyl)transferase] S-(3-methylbutanoyl)dihydrolipoyllysine. 4-Methyl-2-oxopentanoate + Enzyme N6-(lipoyl)lysine <=> [Dihydrolipoyllysine-residue (2-methylpropanoyl)transferase] S-(3-methylbutanoyl)dihydrolipoyllysine + CO2 (R01702, EC 1.2.4.4). Catalysed by 2-oxoisovalerate dehydrogenase E1 component subunit alpha: pdhA; 2-oxoisovalerate dehydrogenase E1 component subunit beta: pdhB; 2-oxoisovalerate dehydrogenase E1 component: tkB.
L-Alanine <=> Pyruvate. L-Alanine + NAD+ + H2O <=> Pyruvate + Ammonia + NADH + H+ (R00396, EC 1.4.1.1). Catalysed by alanine dehydrogenase: ald (GLE_2317).
L-Alanine <=> D-Alanine (R00401, EC 5.1.1.1). Catalysed by alanine racemase: alr (GLE_2638).
4-Guanidinobutanamide <=> 4-Guanidinobutanoate. 4-Guanidinobutanamide + H2O <=> 4-Guanidinobutanoate + Ammonia (R03180, EC 3.5.1.4). Catalysed by amidase: GLE_3761.
L-Arginine <=> D-Arginine (R00567, EC 5.1.1.10). Catalysed by amino-acid racemase: GLE_5274.
Indole <=> L-Tryptophan. L-Serine + Indole <=> L-Tryptophan + H2O (R00674, EC 4.2.1.20). Catalysed by tryptophan synthase alpha chain: trpA; tryptophan synthase beta chain: trpB.
Pyridoxal phosphate <=> Pyridoxamine phosphate. Pyridoxamine phosphate + H2O + Oxygen <=> Pyridoxal phosphate + Ammonia + Hydrogen peroxide (R00277, EC 1.4.3.5). Catalysed by pyridoxamine 5'-phosphate oxidase: pdxH.
D-Glucono-1,5-lactone <=> D-Glucose. D-Glucose + Quinone <=> D-Glucono-1,5-lactone + Hydroquinone (R00305, EC 1.1.5.9). Catalysed by glucose dehydrogenase: GLE_4831.
O-Phospho-L-serine <=> L-Cysteine. O-Phospho-L-serine + Hydrogen sulfide <=> L-Cysteine + Orthophosphate (R07274, EC 2.5.1.47). Catalysed by cysteine synthase: cysK.
Thymidine <=> dTMP. ATP + Thymidine <=> ADP + dTMP (R01567, EC 2.7.1.21). Catalysed by thymidine kinase: tdk (GLE_0089).
dTTP <=> dTMP. dTTP + H2O <=> dTMP + Diphosphate (R11323, EC 3.6.1.9, 3.6.1.-). Catalysed by nucleoside triphosphate diphosphatase: GLE_3943; nucleoside triphosphate pyrophosphatase: maf.
dTMP <=> Thymine. dTMP + H2O <=> Thymine + 2-Deoxy-D-ribose 1-phosphate (R12956, EC 3.2.2.10). Catalysed by pyrimidine/purine-5'-nucleotide nucleosidase: GLE_3582.
Thymidine <=> dTMP. dTMP + H2O <=> Thymidine + Orthophosphate (R01569, EC 3.1.3.5, 3.1.3.-). Catalysed by 5'-nucleotidase: GLE_2686; 5'/3'-nucleotidase: surE; pyrimidine 5'-nucleotidase: GLE_0538.
7,8-Diaminononanoate <=> 8-Amino-7-(carboxyamino)nonanoate. 7,8-Diaminononanoate + CO2 <=> 8-Amino-7-(carboxyamino)nonanoate (R12933, EC 6.3.3.3). Catalysed by dethiobiotin synthetase: bioD.
3-Hydroxypimeloyl-CoA <=> 3-Oxopimeloyl-CoA. 3-Hydroxypimeloyl-CoA + NAD+ <=> 3-Oxopimeloyl-CoA + NADH + H+ (R05305, EC 1.1.1.35). Catalysed by 3-hydroxyacyl-CoA dehydrogenase / enoyl-CoA hydratase / 3-hydroxybutyryl-CoA epimerase: fadJ; 3-hydroxyacyl-CoA dehydrogenase: fadB.
3-Oxopimeloyl-CoA <=> Glutaryl-CoA. 3-Oxopimeloyl-CoA + CoA <=> Glutaryl-CoA + Acetyl-CoA (R05586, EC 2.3.1.16). Catalysed by acetyl-CoA acyltransferase: GLE_2914.
Biotin <=> Biotinyl-5'-AMP. ATP + Biotin <=> Diphosphate + Biotinyl-5'-AMP (R01074, EC 6.3.4.15). Catalysed by BirA family transcriptional regulator, biotin operon repressor / biotin---[acetyl-CoA-carboxylase] ligase: birA (GLE_4336).
Biotinyl-5'-AMP <=> Holo-[carboxylase]. Biotinyl-5'-AMP + Apo-[carboxylase] <=> AMP + Holo-[carboxylase] (R05145, EC 6.3.4.15). Catalysed by BirA family transcriptional regulator, biotin operon repressor / biotin---[acetyl-CoA-carboxylase] ligase: birA.
HCO3- <=> CO2. HCO3- + H+ <=> CO2 + H2O (R10092, EC 4.2.1.1). Catalysed by carbonic anhydrase: GLE_2673, GLE_3022; carbonic anhydrase: GLE_1975.
Maltose <=> D-Glucose. Maltose + H2O <=> 2 D-Glucose (R00028, EC 3.2.1.20). Catalysed by alpha-glucosidase: GLE_0338, GLE_3654.
S-Adenosyl-L-homocysteine <=> S-Inosyl-L-homocysteine. S-Adenosyl-L-homocysteine + H2O <=> S-Inosyl-L-homocysteine + Ammonia (R00193, EC 3.5.4.28). Catalysed by 5-methylthioadenosine/S-adenosylhomocysteine deaminase: GLE_1816.
7,8-Dihydrobiopterin <=> Biopterin. 7,8-Dihydrobiopterin + NADP+ <=> Biopterin + NADPH + H+ (R12644, EC 1.5.1.33). Catalysed by pteridine reductase: GLE_3011.
Tetrahydrobiopterin <=> Biopterin. Tetrahydrobiopterin + 2 NADP+ <=> Biopterin + 2 NADPH + 2 H+ (R01812, EC 1.5.1.33). Catalysed by pteridine reductase: GLE_3011.
Tetrahydrobiopterin <=> 4a-Hydroxytetrahydrobiopterin. L-Phenylalanine + Tetrahydrobiopterin + Oxygen <=> L-Tyrosine + 4a-Hydroxytetrahydrobiopterin (R07211, EC 1.14.16.1). Catalysed by phenylalanine-4-hydroxylase: phhA.
4a-Hydroxytetrahydrobiopterin <=> Dihydrobiopterin. 4a-Hydroxytetrahydrobiopterin <=> Dihydrobiopterin + H2O (R04734, EC 4.2.1.96). Catalysed by 4a-hydroxytetrahydrobiopterin dehydratase: phhB (GLE_2945).
Tetrahydrobiopterin <=> 7,8-Dihydrobiopterin. Tetrahydrobiopterin + NADP+ <=> 7,8-Dihydrobiopterin + NADPH + H+ (R11765, EC 1.5.1.3, 1.5.1.33). Catalysed by dihydrofolate reductase: folA; pteridine reductase: GLE_3011.
Naringenin <=> Naringenin 7-O-beta-D-glucoside. Naringenin 7-O-beta-D-glucoside + H2O <=> Naringenin + beta-D-Glucose (R13081, EC 3.2.1.21). Catalysed by beta-glucosidase: GLE_2523, GLE_5129.
(S)-4-Hydroxymandelonitrile <=> Dhurrin. Dhurrin + H2O <=> (S)-4-Hydroxymandelonitrile + beta-D-Glucose (R10035, EC 3.2.1.21). Catalysed by beta-glucosidase: GLE_2523, GLE_5129.
Sphinganine 1-phosphate <=> Ethanolamine phosphate. Sphinganine 1-phosphate <=> Ethanolamine phosphate + Hexadecanal (R02464, EC 4.1.2.27). Catalysed by sphinganine-1-phosphate aldolase: GLE_2379.
S-(Hydroxymethyl)glutathione <=> S-Formylglutathione. S-(Hydroxymethyl)glutathione + NAD+ <=> S-Formylglutathione + NADH + H+ (R06983, EC 1.1.1.284). Catalysed by S-(hydroxymethyl)glutathione dehydrogenase / alcohol dehydrogenase: GLE_4842.
S-Formylglutathione <=> Formate. S-Formylglutathione + H2O <=> Formate + Glutathione (R00527, EC 3.1.2.12). Catalysed by S-formylglutathione hydrolase: fghA (GLE_4840).
Molybdoenzyme molybdenum cofactor <=> Guanylyl molybdenum cofactor. Molybdoenzyme molybdenum cofactor + GTP <=> Guanylyl molybdenum cofactor + Diphosphate (R11581, EC 2.7.7.77). Catalysed by molybdenum cofactor guanylyltransferase: GLE_2904.
Molybdoenzyme molybdenum cofactor <=> Cytidylyl molybdenum cofactor. Molybdoenzyme molybdenum cofactor + CTP <=> Cytidylyl molybdenum cofactor + Diphosphate (R11582, EC 2.7.7.76). Catalysed by molybdenum cofactor cytidylyltransferase: GLE_4567.
5-Oxoproline <=> L-Glutamate. ATP + 5-Oxoproline + 2 H2O <=> ADP + Orthophosphate + L-Glutamate (R00251, EC 3.5.2.9). Catalysed by 5-oxoprolinase (ATP-hydrolysing) subunit A: GLE_3150; 5-oxoprolinase (ATP-hydrolysing) subunit B: GLE_3140; 5-oxoprolinase (ATP-hydrolysing) subunit C: GLE_3141.
Propanoate <=> Propanoyl-CoA. ATP + Propanoate + CoA <=> AMP + Diphosphate + Propanoyl-CoA (R00925, EC 6.2.1.1, 6.2.1.17). Catalysed by acetyl-CoA synthetase: acsA; propionyl-CoA synthetase: prpE (GLE_1286).
D-Galactosamine 6-phosphate <=> D-Tagatose 6-phosphate. D-Galactosamine 6-phosphate + H2O <=> D-Tagatose 6-phosphate + Ammonia (R08365, EC 3.5.99.-). Catalysed by D-galactosamine 6-phosphate deaminase/isomerase: GLE_3656.
D-Tagatose 6-phosphate <=> D-Tagatose 1,6-bisphosphate. D-Tagatose 6-phosphate + ATP <=> D-Tagatose 1,6-bisphosphate + ADP (R03236, EC 2.7.1.11). Catalysed by ATP-dependent phosphofructokinase / diphosphate-dependent phosphofructokinase: pfkA.
D-Tagatose 1,6-bisphosphate <=> D-Glyceraldehyde 3-phosphate. D-Tagatose 1,6-bisphosphate <=> Glycerone phosphate + D-Glyceraldehyde 3-phosphate (R01069, EC 4.1.2.40). Catalysed by D-tagatose-1,6-bisphosphate aldolase subunit GatZ/KbaZ: lacD (GLE_3658).
myo-Inositol 4-phosphate <=> myo-Inositol. myo-Inositol 4-phosphate + H2O <=> myo-Inositol + Orthophosphate (R01186, EC 3.1.3.25). Catalysed by myo-inositol-1(or 4)-monophosphatase: suhB.
Agmatine <=> N-Carbamoylputrescine. Agmatine + H2O <=> N-Carbamoylputrescine + Ammonia (R01416, EC 3.5.3.12). Catalysed by agmatine deiminase: GLE_4754.
N-Carbamoylputrescine <=> Putrescine. N-Carbamoylputrescine + H2O <=> Putrescine + CO2 + Ammonia (R01152, EC 3.5.1.53). Catalysed by N-carbamoylputrescine amidase: GLE_2931.
Putrescine <=> N-Acetylputrescine. Acetyl-CoA + Putrescine <=> CoA + N-Acetylputrescine (R01154, EC 2.3.1.57). Catalysed by diamine N-acetyltransferase: speG (GLE_1429).
3,4-Dihydroxymandelaldehyde <=> 3,4-Dihydroxyphenylethyleneglycol. 3,4-Dihydroxyphenylethyleneglycol + NAD+ <=> 3,4-Dihydroxymandelaldehyde + NADH + H+ (R04880, EC 1.1.1.1). Catalysed by S-(hydroxymethyl)glutathione dehydrogenase / alcohol dehydrogenase: GLE_4842.
Creatinine <=> N-Methylhydantoin. Creatinine + H2O <=> N-Methylhydantoin + Ammonia (R02922, EC 3.5.4.21). Catalysed by cytosine/creatinine deaminase: GLE_4525.
L-Glutamate 5-semialdehyde <=> L-Glutamate. L-Glutamate 5-semialdehyde + NAD+ + H2O <=> L-Glutamate + NADH + H+ (R00245, EC 1.2.1.88). Catalysed by RHH-type transcriptional regulator, proline utilization regulon repressor / proline dehydrogenase / delta 1-pyrroline-5-carboxylate dehydrogenase: putA.
3'-Phosphoadenylyl sulfate <=> Adenylyl sulfate. 3'-Phosphoadenylyl sulfate + H2O <=> Adenylyl sulfate + Orthophosphate (R00508, EC 3.1.3.7). Catalysed by 3'(2'), 5'-bisphosphate nucleotidase: cysQ (GLE_3944).
sn-Glycerol 3-phosphate <=> Glycerone phosphate. sn-Glycerol 3-phosphate + NAD+ <=> Glycerone phosphate + NADH + H+ (R00842, EC 1.1.1.94). Catalysed by glycerol-3-phosphate dehydrogenase (NAD(P)+): GLE_5030.
sn-Glycerol 3-phosphate <=> Glycerone phosphate. sn-Glycerol 3-phosphate + NADP+ <=> Glycerone phosphate + NADPH + H+ (R00844, EC 1.1.1.94). Catalysed by glycerol-3-phosphate dehydrogenase (NAD(P)+): GLE_5030.
sn-Glycerol 3-phosphate <=> Glycerol. ATP + Glycerol <=> ADP + sn-Glycerol 3-phosphate (R00847, EC 2.7.1.30). Catalysed by glycerol kinase: glpK (GLE_0812).
sn-Glycerol 3-phosphate <=> Glycerone phosphate. sn-Glycerol 3-phosphate + FAD <=> Glycerone phosphate + FADH2 (R00848, EC 1.1.5.3). Catalysed by glycerol-3-phosphate dehydrogenase: GLE_0815.
sn-Glycerol 3-phosphate <=> 1-Acyl-sn-glycerol 3-phosphate. Acyl phosphate + sn-Glycerol 3-phosphate <=> 1-Acyl-sn-glycerol 3-phosphate + Orthophosphate (R12241, EC 2.3.1.275). Catalysed by acyl phosphate:glycerol-3-phosphate acyltransferase: GLE_4337.
1-Organyl-2-lyso-sn-glycero-3-phosphocholine <=> 1-Radyl-2-acyl-sn-glycero-3-phosphocholine. 1-Radyl-2-acyl-sn-glycero-3-phosphocholine + H2O <=> 1-Organyl-2-lyso-sn-glycero-3-phosphocholine + Carboxylate (R07387, EC 3.1.1.4). Catalysed by phospholipase A1/A2: pldA.
1,2-Diacyl-sn-glycerol <=> Phosphatidate. ATP + 1,2-Diacyl-sn-glycerol <=> ADP + Phosphatidate (R02240, EC 2.7.1.107). Catalysed by diacylglycerol kinase (ATP): GLE_3928.
1,2-Diacyl-sn-glycerol <=> 1,2-Diacyl-3-alpha-D-glucosyl-sn-glycerol. UDP-glucose + 1,2-Diacyl-sn-glycerol <=> UDP + 1,2-Diacyl-3-alpha-D-glucosyl-sn-glycerol (R10850, EC 2.4.1.337). Catalysed by 1,2-diacylglycerol 3-alpha-glucosyltransferase: GLE_2075.
N-Acetyl-D-glucosamine 6-phosphate <=> D-Glucosamine 6-phosphate. N-Acetyl-D-glucosamine 6-phosphate + H2O <=> D-Glucosamine 6-phosphate + Acetate (R02059, EC 3.5.1.25). Catalysed by N-acetylglucosamine-6-phosphate deacetylase: nagA (GLE_3660), nagA (GLE_5197).
3-(Methylthio)propanoate <=> 1,2-Dihydroxy-5-(methylthio)pent-1-en-3-one. 1,2-Dihydroxy-5-(methylthio)pent-1-en-3-one + Oxygen <=> 3-(Methylthio)propanoate + Formate + CO (R07363, EC 1.13.11.53). Catalysed by 1,2-dihydroxy-3-keto-5-methylthiopentene dioxygenase: GLE_1911.

The pathway described above: Metabolic pathways - Lysobacter enzymogenes C3
KEGG pathway lez01100
